bin24.fa_assembly.RAST.mdl (vicru93/Community-scale-metabolic-modelling-in-AD): Glycolysis / Gluconeogenesis
Organism: an organism or community that the file does not name
8 reactions and 14 genes.
The model file names no subsystems; reactions are grouped by the subsystem or pathway that their identifiers have in BiGG, VMH, KEGG or MetaCyc, so a group may be only a fragment of its pathway.

1. 2-Phospho-D-glycerate 2,3-phosphomutase (rxn01106_c0), EC 5.4.2.12, 5.4.2.11, 5.4.2.1
   2-Phospho-D-glycerate <-> 3-Phosphoglycerate  (cytosol)
   Genes: bin24.fa_assembly.RAST.CDS.316 and bin24.fa_assembly.RAST.CDS.742_mRNA and bin24.fa_assembly.RAST.CDS.637 and bin24.fa_assembly.RAST.CDS.316_mRNA and bin24.fa_assembly.RAST.CDS.742 and bin24.fa_assembly.RAST.CDS.637_mRNA

2. 2-phospho-D-glycerate hydro-lyase (phosphoenolpyruvate-forming) (rxn00459_c0), EC 4.2.1.11
   2-Phospho-D-glycerate <-> H2O + Phosphoenolpyruvate  (cytosol)
   Genes: bin24.fa_assembly.RAST.CDS.96_mRNA and bin24.fa_assembly.RAST.CDS.96

3. ATP:pyruvate 2-O-phosphotransferase (rxn00148_c0), EC 2.7.1.40
   ADP + Phosphoenolpyruvate + H+ -> ATP + Pyruvate  (cytosol)
   Genes: bin24.fa_assembly.RAST.CDS.356_mRNA and bin24.fa_assembly.RAST.CDS.356

4. pyruvate:ferredoxin 2-oxidoreductase (CoA-acetylating) (rxn13974_c0), EC 1.2.7.-, 1.2.7.1
   CoA + Pyruvate + 2 Oxidizedferredoxin -> CO2 + Acetyl-CoA + H+ + 2 Reducedferredoxin  (cytosol)
   Genes: bin24.fa_assembly.RAST.CDS.758 or bin24.fa_assembly.RAST.CDS.665 or bin24.fa_assembly.RAST.CDS.758

5. Acetate:CoA ligase (ADP-forming) (rxn00172_c0), EC 6.2.1.13
   ADP + Phosphate + Acetyl-CoA -> ATP + CoA + Acetate  (cytosol)
   Genes: bin24.fa_assembly.RAST.CDS.664_mRNA and bin24.fa_assembly.RAST.CDS.664

6. pyruvate:thiamin diphosphate acetaldehydetransferase (decarboxylating) (rxn00011_c0), EC 1.2.4.1, 2.2.1.6, 4.1.1.1
   Pyruvate + TPP + H+ -> CO2 + 2-Hydroxyethyl-ThPP  (cytosol)

7. rxn00544 (rxn00544_c0), EC 4.1.1.1
   2-Hydroxyethyl-ThPP -> Acetaldehyde + TPP  (cytosol)

8. D-glyceraldehyde-3-phosphate aldose-ketose-isomerase (rxn00747_c0), EC 5.3.1.1
   Glyceraldehyde3-phosphate -> Glycerone-phosphate  (cytosol)

Genes: bin24.fa_assembly.RAST.CDS.664_mRNA, bin24.fa_assembly.RAST.CDS.664, bin24.fa_assembly.RAST.CDS.356_mRNA, bin24.fa_assembly.RAST.CDS.356, bin24.fa_assembly.RAST.CDS.316, bin24.fa_assembly.RAST.CDS.742_mRNA, bin24.fa_assembly.RAST.CDS.637, bin24.fa_assembly.RAST.CDS.316_mRNA, bin24.fa_assembly.RAST.CDS.742, bin24.fa_assembly.RAST.CDS.637_mRNA, bin24.fa_assembly.RAST.CDS.96_mRNA, bin24.fa_assembly.RAST.CDS.96, bin24.fa_assembly.RAST.CDS.758, bin24.fa_assembly.RAST.CDS.665